A KEGG organism pathway
Organism: Vibrio japonicus (Prokaryotes > Bacteria > other Gammaproteobacteria > Vibrio) (part 2 of 2)
Derived from the reference map by orthology, which does not show that the pathway is active here.

## Further reactions
* Pyruvate <=> Phosphoenolpyruvate. ATP + Pyruvate <=> ADP + Phosphoenolpyruvate (R00200, EC 2.7.1.40). Catalysed by pyruvate kinase: pyk (NP165_04675), pykF (NP165_11365).
* Phosphonoacetaldehyde <=> Acetaldehyde. Phosphonoacetaldehyde + H2O <=> Acetaldehyde + Orthophosphate (R00747, EC 3.11.1.1). Catalysed by phosphonoacetaldehyde hydrolase: NP165_14330.
* Pyruvate <=> Acetyl-CoA. Pyruvate + CoA + NAD+ <=> Acetyl-CoA + CO2 + NADH + H+ (R00209, EC 1.2.1.104). Catalysed by pyruvate dehydrogenase E1 component: aceE (NP165_10940); dihydrolipoyl dehydrogenase: NP165_01045, lpdA (NP165_10930); pyruvate dehydrogenase E2 component (dihydrolipoyllysine-residue acetyltransferase): aceF (NP165_10935).
* Pyruvate <=> Acetyl-CoA. Acetyl-CoA + Formate <=> CoA + Pyruvate (R00212, EC 2.3.1.54). Catalysed by formate C-acetyltransferase: pflB (NP165_05245).
* Succinate semialdehyde <=> Succinate. Succinate semialdehyde + NAD+ + H2O <=> Succinate + NADH + H+ (R00713, EC 1.2.1.16). Catalysed by succinate-semialdehyde dehydrogenase / glutarate-semialdehyde dehydrogenase: NP165_08070.
* Succinate semialdehyde <=> Succinate. Succinate semialdehyde + NADP+ + H2O <=> Succinate + NADPH + H+ (R00714, EC 1.2.1.16, 1.2.1.79). Catalysed by succinate-semialdehyde dehydrogenase / glutarate-semialdehyde dehydrogenase: NP165_08070.
* (S)-3-Hydroxybutanoyl-CoA <=> Acetoacetyl-CoA. (S)-3-Hydroxybutanoyl-CoA + NADP+ <=> Acetoacetyl-CoA + NADPH + H+ (R01976, EC 1.1.1.157). Catalysed by 3-hydroxybutyryl-CoA dehydrogenase: NP165_19390.
* 4-Methylcatechol <=> 3-Methyl-cis,cis-hexadienedioate. 4-Methylcatechol + Oxygen <=> 3-Methyl-cis,cis-hexadienedioate (R05299, EC 1.13.11.1). Catalysed by catechol 1,2-dioxygenase: catA.
* 3-Methyl-cis,cis-hexadienedioate <=> 3-Methylmuconolactone (R09229, EC 5.5.1.1). Catalysed by muconate cycloisomerase: NP165_16950.
* L-Glutamate <=> L-Glutamine. 2 L-Glutamate + NADP+ <=> L-Glutamine + 2-Oxoglutarate + NADPH + H+ (R00114, EC 1.4.1.13). Catalysed by glutamate synthase (NADPH) large chain: gltB; glutamate synthase (NADPH) small chain: NP165_02640, NP165_02650.
* L-Glutamate <=> 2-Oxoglutarate. L-Glutamate + NAD+ + H2O <=> 2-Oxoglutarate + Ammonia + NADH + H+ (R00243, EC 1.4.1.2). Catalysed by glutamate dehydrogenase: NP165_06660.
* 2-Oxoglutarate <=> Succinyl-CoA. 2-Oxoglutarate + CoA + NAD+ <=> Succinyl-CoA + CO2 + NADH + H+ (R08549, EC 1.2.1.105). Catalysed by 2-oxoglutarate dehydrogenase E1 component: sucA (NP165_09260); dihydrolipoyl dehydrogenase: NP165_01045, lpdA; 2-oxoglutarate dehydrogenase E2 component (dihydrolipoamide succinyltransferase): odhB (NP165_09255).
* L-Glutamate <=> L-Glutamyl-tRNA(Glu). tRNA(Glu) + L-Glutamate + ATP <=> L-Glutamyl-tRNA(Glu) + Diphosphate + AMP (R05578, EC 6.1.1.17). Catalysed by glutamyl-tRNA synthetase: gltX (NP165_03610).
* L-Glutamyl-tRNA(Glu) <=> (S)-4-Amino-5-oxopentanoate. L-Glutamyl-tRNA(Glu) + NADPH + H+ <=> (S)-4-Amino-5-oxopentanoate + tRNA(Glu) + NADP+ (R04109, EC 1.2.1.70). Catalysed by glutamyl-tRNA reductase: hemA (NP165_03865).
* (S)-4-Amino-5-oxopentanoate <=> 5-Aminolevulinate. 5-Aminolevulinate <=> (S)-4-Amino-5-oxopentanoate (R02272, EC 5.4.3.8). Catalysed by glutamate-1-semialdehyde 2,1-aminomutase: hemL (NP165_10725).
* 5-Aminolevulinate <=> Porphobilinogen. 2 5-Aminolevulinate <=> Porphobilinogen + 2 H2O (R00036, EC 4.2.1.24). Catalysed by porphobilinogen synthase: hemB (NP165_12890).
* Porphobilinogen <=> Hydroxymethylbilane. 4 Porphobilinogen + H2O <=> Hydroxymethylbilane + 4 Ammonia (R00084, EC 2.5.1.61). Catalysed by hydroxymethylbilane synthase: hemC (NP165_00500).
* Hydroxymethylbilane <=> Uroporphyrinogen III. Hydroxymethylbilane <=> Uroporphyrinogen III + H2O (R03165, EC 4.2.1.75). Catalysed by uroporphyrinogen-III synthase: NP165_00495.
* Uroporphyrinogen III <=> Precorrin 2. 2 S-Adenosyl-L-methionine + Uroporphyrinogen III <=> 2 S-Adenosyl-L-homocysteine + Precorrin 2 (R03194, EC 2.1.1.107). Catalysed by uroporphyrin-III C-methyltransferase: cobA (NP165_11840), cobA (NP165_16770); uroporphyrin-III C-methyltransferase: NP165_00490.
* Isocitrate <=> Glyoxylate. Isocitrate <=> Succinate + Glyoxylate (R00479, EC 4.1.3.1). Catalysed by isocitrate/methylisocitrate lyase: aceA, NP165_14020.
* 3-Phospho-D-glycerate <=> 3-Phosphonooxypyruvate. 3-Phospho-D-glycerate + NAD+ <=> 3-Phosphonooxypyruvate + NADH + H+ (R01513, EC 1.1.1.95). Catalysed by D-3-phosphoglycerate dehydrogenase / 2-oxoglutarate reductase: serA (NP165_02265).
* Glycerone phosphate <=> Methylglyoxal. Glycerone phosphate <=> Methylglyoxal + Orthophosphate (R01016, EC 4.2.3.3). Catalysed by methylglyoxal synthase: NP165_06215, NP165_19890.
* D-Ribose 5-phosphate <=> 5-Phospho-alpha-D-ribose 1-diphosphate. ATP + D-Ribose 5-phosphate <=> AMP + 5-Phospho-alpha-D-ribose 1-diphosphate (R01049, EC 2.7.6.1). Catalysed by ribose-phosphate pyrophosphokinase: NP165_03850.
* Glutaconyl-1-CoA <=> Crotonoyl-CoA. Glutaconyl-1-CoA <=> Crotonoyl-CoA + CO2 (R03028, EC 1.3.8.6, 7.2.4.5). Catalysed by carboxybiotin decarboxylase: NP165_02045.
* L-Serine <=> O-Acetyl-L-serine. L-Serine + Acetyl-CoA <=> O-Acetyl-L-serine + CoA (R00586, EC 2.3.1.30). Catalysed by serine O-acetyltransferase: cysE (NP165_00995), NP165_16050.
* Hydrogen sulfide + O-Acetyl-L-serine <=> Acetate + L-Cysteine. O-Acetyl-L-serine + Hydrogen sulfide <=> L-Cysteine + Acetate (R00897, EC 2.5.1.47). Catalysed by cysteine synthase: cysK (NP165_03480).
* L-Serine <=> 5,10-Methylenetetrahydromethanopterin. L-Serine + 5,6,7,8-Tetrahydromethanopterin <=> 5,10-Methylenetetrahydromethanopterin + Glycine + H2O (R09099, EC 2.1.2.1). Catalysed by glycine hydroxymethyltransferase: NP165_03360, NP165_15860.
* 2-Phospho-D-glycerate <=> 3-Phospho-D-glycerate (R01518, EC 5.4.2.12). Catalysed by 2,3-bisphosphoglycerate-independent phosphoglycerate mutase: gpmM (NP165_01305).
* alpha-D-Glucose 6-phosphate <=> beta-D-Fructose 6-phosphate (R02740, EC 5.3.1.9). Catalysed by glucose-6-phosphate isomerase: pgi.
* Toluate <=> cis-1,2-Dihydroxy-4-methylcyclohexa-3,5-diene-1-carboxylate. Toluate + Oxygen + NADPH + H+ <=> cis-1,2-Dihydroxy-4-methylcyclohexa-3,5-diene-1-carboxylate + NADP+ (R05291, EC 1.14.12.-). Catalysed by benzoate/toluate 1,2-dioxygenase subunit alpha: NP165_16965; benzoate/toluate 1,2-dioxygenase subunit beta: benB; benzoate/toluate 1,2-dioxygenase reductase component: benC.
* cis-1,2-Dihydroxy-4-methylcyclohexa-3,5-diene-1-carboxylate <=> 4-Methylcatechol. cis-1,2-Dihydroxy-4-methylcyclohexa-3,5-diene-1-carboxylate + NADP+ <=> 4-Methylcatechol + CO2 + NADPH + H+ (R05293, EC 1.3.1.67). Catalysed by dihydroxycyclohexadiene carboxylate dehydrogenase: benD.
* Homogentisate <=> 4-Maleylacetoacetate. Homogentisate + Oxygen <=> 4-Maleylacetoacetate (R02519, EC 1.13.11.5). Catalysed by homogentisate 1,2-dioxygenase: NP165_07325.
* 4-Maleylacetoacetate <=> 4-Fumarylacetoacetate (R03181, EC 5.2.1.2). Catalysed by maleylacetoacetate isomerase: maiA (NP165_07315).
* 4-Hydroxybenzoate <=> Phenol. 4-Hydroxybenzoate <=> Phenol + CO2 (R01238, EC 4.1.1.61). Catalysed by flavin prenyltransferase: NP165_01650.
* Formate <=> CO2. Formate + NAD+ <=> H+ + CO2 + NADH (R00519, EC 1.17.1.9). Catalysed by formate dehydrogenase major subunit: NP165_06390, fdhF (NP165_16880); formate dehydrogenase iron-sulfur subunit: fdh3B (NP165_06395); formate dehydrogenase subunit gamma: NP165_06400.
* Formate <=> CO2. Formate + Coenzyme F420 <=> CO2 + Reduced coenzyme F420 (R10797, EC 1.17.98.3). Catalysed by formate dehydrogenase (coenzyme F420) alpha subunit: fdhF.
* Benzoate <=> (1R,6S)-1,6-Dihydroxycyclohexa-2,4-diene-1-carboxylate. Benzoate + NADPH + H+ + Oxygen <=> (1R,6S)-1,6-Dihydroxycyclohexa-2,4-diene-1-carboxylate + NADP+ (R05622, EC 1.14.12.10). Catalysed by benzoate/toluate 1,2-dioxygenase subunit alpha: NP165_16965; benzoate/toluate 1,2-dioxygenase subunit beta: benB; benzoate/toluate 1,2-dioxygenase reductase component: benC.
* S-(Hydroxymethyl)glutathione <=> S-Formylglutathione. S-(Hydroxymethyl)glutathione + NAD+ <=> S-Formylglutathione + NADH + H+ (R06983, EC 1.1.1.284). Catalysed by S-(hydroxymethyl)glutathione dehydrogenase / alcohol dehydrogenase: NP165_00710.
* S-Formylglutathione <=> Formate. S-Formylglutathione + H2O <=> Formate + Glutathione (R00527, EC 3.1.2.12). Catalysed by S-formylglutathione hydrolase: fghA (NP165_00715).
* Methylamine <=> N-Methyl-L-glutamate. Methylamine + L-Glutamate <=> Ammonia + N-Methyl-L-glutamate (R01586, EC 2.1.1.21). Catalysed by methylamine---glutamate N-methyltransferase subunit C: NP165_15905.
* D-Gluconic acid <=> 6-Phospho-D-gluconate. ATP + D-Gluconic acid <=> ADP + 6-Phospho-D-gluconate (R01737, EC 2.7.1.12). Catalysed by gluconokinase: NP165_15615.
* L-Aspartate 4-semialdehyde <=> (2S,4S)-4-Hydroxy-2,3,4,5-tetrahydrodipicolinate. L-Aspartate 4-semialdehyde + Pyruvate <=> (2S,4S)-4-Hydroxy-2,3,4,5-tetrahydrodipicolinate + H2O (R10147, EC 4.3.3.7). Catalysed by 4-hydroxy-tetrahydrodipicolinate synthase: dapA (NP165_03955).
* 3-Hydroxypimeloyl-CoA <=> 3-Oxopimeloyl-CoA. 3-Hydroxypimeloyl-CoA + NAD+ <=> 3-Oxopimeloyl-CoA + NADH + H+ (R05305, EC 1.1.1.35). Catalysed by 3-hydroxyacyl-CoA dehydrogenase / enoyl-CoA hydratase / 3-hydroxybutyryl-CoA epimerase: fadJ; 3-hydroxyacyl-CoA dehydrogenase / enoyl-CoA hydratase / 3-hydroxybutyryl-CoA epimerase / enoyl-CoA isomerase: fadB.
* 3-Oxopimeloyl-CoA <=> Glutaryl-CoA. 3-Oxopimeloyl-CoA + CoA <=> Glutaryl-CoA + Acetyl-CoA (R05586, EC 2.3.1.16). Catalysed by acetyl-CoA acyltransferase: fadI, fadA.
* Ammonia <=> L-Glutamine. ATP + L-Glutamate + Ammonia <=> ADP + Orthophosphate + L-Glutamine (R00253, EC 6.3.1.2). Catalysed by glutamine synthetase: glnA (NP165_12760).
* Dimethyl sulfide <=> Dimethyl sulfoxide. Dimethyl sulfide + Menaquinone + H2O <=> Dimethyl sulfoxide + Menaquinol (R09501, EC 1.8.5.3). Catalysed by anaerobic dimethyl sulfoxide reductase subunit A: NP165_15570; anaerobic dimethyl sulfoxide reductase subunit B: dmsB (NP165_15565); anaerobic dimethyl sulfoxide reductase subunit C: NP165_15560.
* Acrylic acid <=> Propenoyl-CoA. Acetyl-CoA + Acrylic acid <=> Acetate + Propenoyl-CoA (R05509, EC 2.8.3.12). Catalysed by glutaconate CoA-transferase, subunit A: NP165_16940; glutaconate CoA-transferase, subunit B: NP165_16935.
* 3'-Phosphoadenylyl sulfate <=> Adenylyl sulfate. 3'-Phosphoadenylyl sulfate + H2O <=> Adenylyl sulfate + Orthophosphate (R00508, EC 3.1.3.7). Catalysed by 3'(2'), 5'-bisphosphate nucleotidase: cysQ (NP165_12600).
* O-Succinyl-L-homoserine + Hydrogen sulfide <=> L-Homocysteine + Succinate (R01288, EC 2.5.1.48). Catalysed by cystathionine gamma-synthase: NP165_00905.
* Thiosulfate <=> Sulfite. Thiosulfate + Cyanide ion <=> Sulfite + Thiocyanate (R01931, EC 2.8.1.1). Catalysed by thiosulfate/3-mercaptopyruvate sulfurtransferase: NP165_19775; thiosulfate sulfurtransferase: glpE (NP165_00665).
* Carbamoyl phosphate <=> Ammonia + CO2. ATP + Ammonia + HCO3- <=> ADP + Carbamoyl phosphate + H2O (R00150, EC 2.7.2.2). Catalysed by carbamate kinase: arcC (NP165_12155), NP165_16080.
* D-Glucose 1-phosphate <=> UDP-glucose. UTP + D-Glucose 1-phosphate <=> Diphosphate + UDP-glucose (R00289, EC 2.7.7.9). Catalysed by UTP--glucose-1-phosphate uridylyltransferase: galU (NP165_01700).
* UDP-glucose <=> UDP-glucuronate. UDP-glucose + H2O + 2 NAD+ <=> UDP-glucuronate + 2 NADH + 2 H+ (R00286, EC 1.1.1.22). Catalysed by UDPglucose 6-dehydrogenase: NP165_12325.
* O-Phospho-L-serine <=> L-Serine. O-Phospho-L-serine + H2O <=> L-Serine + Orthophosphate (R00582, EC 3.1.3.3). Catalysed by phosphoserine phosphatase: serB (NP165_02980).
* (R)-Lactate <=> Pyruvate. (R)-Lactate + NAD+ <=> Pyruvate + NADH + H+ (R00704, EC 1.1.1.28). Catalysed by D-lactate dehydrogenase: NP165_14940.
* Ethanol <=> Acetaldehyde. Ethanol + NAD+ <=> Acetaldehyde + NADH + H+ (R00754, EC 1.1.1.1). Catalysed by S-(hydroxymethyl)glutathione dehydrogenase / alcohol dehydrogenase: NP165_00710; acetaldehyde dehydrogenase / alcohol dehydrogenase: adhE; alcohol dehydrogenase: yiaY (NP165_14355).
* D-Fructose 1-phosphate <=> Glycerone phosphate. D-Fructose 1-phosphate <=> Glycerone phosphate + D-Glyceraldehyde (R02568, EC 4.1.2.13). Catalysed by fructose-bisphosphate aldolase, class II: fbaA.
* D-Glucose 1-phosphate <=> alpha-D-Glucose 6-phosphate (R00959, EC 5.4.2.2). Catalysed by phosphoglucomutase: pgm (NP165_09300).
* Butanal <=> Butanoyl-CoA. Butanal + CoA + NAD+ <=> Butanoyl-CoA + NADH + H+ (R01172, EC 1.2.1.10). Catalysed by acetaldehyde dehydrogenase / alcohol dehydrogenase: adhE.
* Butanoyl-CoA <=> Crotonoyl-CoA. Butanoyl-CoA + NAD+ <=> Crotonoyl-CoA + NADH + H+ (R01171, EC 1.3.1.44). Catalysed by enoyl-[acyl-carrier protein] reductase / trans-2-enoyl-CoA reductase (NAD+): NP165_07980, NP165_13595.
* myo-Inositol <=> 2,4,6/3,5-Pentahydroxycyclohexanone. myo-Inositol + NAD+ <=> 2,4,6/3,5-Pentahydroxycyclohexanone + NADH + H+ (R01183, EC 1.1.1.18). Catalysed by myo-inositol 2-dehydrogenase / D-chiro-inositol 1-dehydrogenase: NP165_06205.
* 3D-3,5/4-Trihydroxycyclohexane-1,2-dione <=> 5-Deoxy-D-glucuronate. 3D-3,5/4-Trihydroxycyclohexane-1,2-dione + H2O <=> 5-Deoxy-D-glucuronate (R08603, EC 3.7.1.22). Catalysed by 3D-(3,5/4)-trihydroxycyclohexane-1,2-dione acylhydrolase (decyclizing): iolD (NP165_06170).
* 5-Deoxy-D-glucuronate <=> 2-Deoxy-5-keto-D-gluconic acid (R08503, EC 5.3.1.30). Catalysed by 5-deoxy-glucuronate isomerase: iolB (NP165_06210).
* 2-Deoxy-5-keto-D-gluconic acid <=> 2-Deoxy-5-keto-D-gluconic acid 6-phosphate. 2-Deoxy-5-keto-D-gluconic acid + ATP <=> 2-Deoxy-5-keto-D-gluconic acid 6-phosphate + ADP (R05661, EC 2.7.1.92). Catalysed by 5-dehydro-2-deoxygluconokinase: iolC (NP165_06165), iolC (NP165_06180).
* Benzoyl phosphate <=> Benzoate. Benzoyl phosphate + H2O <=> Benzoate + Orthophosphate (R01421, EC 3.6.1.7). Catalysed by acylphosphatase: yccX (NP165_06780).
* D-Glucuronate <=> D-Fructuronate (R01482, EC 5.3.1.12). Catalysed by glucuronate isomerase: uxaC.
* Pyridoxamine <=> Pyridoxal. Pyridoxamine + H2O + Oxygen <=> Pyridoxal + Ammonia + Hydrogen peroxide (R01710, EC 1.4.3.5). Catalysed by pyridoxamine 5'-phosphate oxidase: pdxH (NP165_16415).
* Pyridoxine <=> Pyridoxal. Pyridoxine + Oxygen <=> Pyridoxal + Hydrogen peroxide (R01711, EC 1.4.3.5). Catalysed by pyridoxamine 5'-phosphate oxidase: pdxH.
* L-Homoserine <=> O-Phospho-L-homoserine. ATP + L-Homoserine <=> ADP + O-Phospho-L-homoserine (R01771, EC 2.7.1.39). Catalysed by homoserine kinase: thrB (NP165_02520).
* O-Phospho-L-homoserine <=> L-Threonine. O-Phospho-L-homoserine + H2O <=> L-Threonine + Orthophosphate (R01466, EC 4.2.3.1). Catalysed by threonine synthase: thrC (NP165_02525).
* L-Threonine <=> Glycine. L-Threonine <=> Glycine + Acetaldehyde (R00751, EC 4.1.2.48). Catalysed by threonine aldolase: ltaE (NP165_14165).
* L-Homoserine <=> L-Aspartate 4-semialdehyde. L-Homoserine + NAD+ <=> L-Aspartate 4-semialdehyde + NADH + H+ (R01773, EC 1.1.1.3). Catalysed by bifunctional aspartokinase / homoserine dehydrogenase 1: thrA; bifunctional aspartokinase / homoserine dehydrogenase 2: NP165_00900.
* L-Homoserine <=> L-Aspartate 4-semialdehyde. L-Homoserine + NADP+ <=> L-Aspartate 4-semialdehyde + NADPH + H+ (R01775, EC 1.1.1.3). Catalysed by bifunctional aspartokinase / homoserine dehydrogenase 1: thrA; bifunctional aspartokinase / homoserine dehydrogenase 2: NP165_00900.
* L-Homoserine <=> O-Succinyl-L-homoserine. Succinyl-CoA + L-Homoserine <=> CoA + O-Succinyl-L-homoserine (R01777, EC 2.3.1.46). Catalysed by homoserine O-succinyltransferase/O-acetyltransferase: metA (NP165_07095).
* (S)-Lactate <=> Pyruvate. (S)-Lactate + NAD+ <=> Pyruvate + NADH + H+ (R00703, EC 1.1.1.27). Catalysed by L-lactate dehydrogenase: NP165_06045.
* D-Mannonate <=> D-Fructuronate. D-Mannonate + NAD+ <=> D-Fructuronate + NADH + H+ (R02454, EC 1.1.1.57). Catalysed by fructuronate reductase: NP165_19070.
* Trimethylamine N-oxide <=> Trimethylamine. Trimethylamine + 2 Ferricytochrome c + H2O <=> Trimethylamine N-oxide + 2 Ferrocytochrome c + 2 H+ (R02560, EC 1.7.2.3). Catalysed by trimethylamine-N-oxide reductase (cytochrome c): torA (NP165_08270).
* N-Succinyl-LL-2,6-diaminoheptanedioate <=> LL-2,6-Diaminoheptanedioate. N-Succinyl-LL-2,6-diaminoheptanedioate + H2O <=> Succinate + LL-2,6-Diaminoheptanedioate (R02734, EC 3.5.1.18). Catalysed by succinyl-diaminopimelate desuccinylase: dapE (NP165_09090).
* LL-2,6-Diaminoheptanedioate <=> meso-2,6-Diaminoheptanedioate (R02735, EC 5.1.1.7). Catalysed by diaminopimelate epimerase: dapF (NP165_00525).
* meso-2,6-Diaminoheptanedioate <=> L-Lysine. meso-2,6-Diaminoheptanedioate <=> L-Lysine + CO2 (R00451, EC 4.1.1.20). Catalysed by diaminopimelate decarboxylase: lysA (NP165_00520).
* D-Fructose <=> D-Fructose 1-phosphate. Protein N(pi)-phospho-L-histidine + D-Fructose <=> Protein histidine + D-Fructose 1-phosphate (R03232, EC 2.7.1.202). Catalysed by fructose PTS system EIIBC or EIIC component: fruA (NP165_13270).
* 2-Carboxy-2,5-dihydro-5-oxofuran-2-acetate <=> 2-Oxo-2,3-dihydrofuran-5-acetate. 2-Carboxy-2,5-dihydro-5-oxofuran-2-acetate <=> 2-Oxo-2,3-dihydrofuran-5-acetate + CO2 (R03470, EC 4.1.1.44). Catalysed by 4-carboxymuconolactone decarboxylase: pcaC (NP165_08065).
* 3-Hydroxy-3-(4-methylpent-3-en-1-yl)glutaryl-CoA <=> 7-Methyl-3-oxo-6-octenoyl-CoA. 3-Hydroxy-3-(4-methylpent-3-en-1-yl)glutaryl-CoA <=> 7-Methyl-3-oxo-6-octenoyl-CoA + Acetate (R08090, EC 4.1.3.4). Catalysed by hydroxymethylglutaryl-CoA lyase: NP165_14500, NP165_19155.
* 7-Methyl-3-oxo-6-octenoyl-CoA <=> 5-Methylhex-4-enoyl-CoA + Acetyl-CoA. 7-Methyl-3-oxo-6-octenoyl-CoA + CoA <=> 5-Methylhex-4-enoyl-CoA + Acetyl-CoA (R08091, EC 2.3.1.16). Catalysed by acetyl-CoA acyltransferase: fadI, fadA.
* (2E)-5-Methylhexa-2,4-dienoyl-CoA <=> 3-Hydroxy-5-methylhex-4-enoyl-CoA. (2E)-5-Methylhexa-2,4-dienoyl-CoA + H2O <=> 3-Hydroxy-5-methylhex-4-enoyl-CoA (R08093, EC 4.2.1.17). Catalysed by enoyl-CoA hydratase: NP165_19380; 3-hydroxyacyl-CoA dehydrogenase / enoyl-CoA hydratase / 3-hydroxybutyryl-CoA epimerase: fadJ; 3-hydroxyacyl-CoA dehydrogenase / enoyl-CoA hydratase / 3-hydroxybutyryl-CoA epimerase / enoyl-CoA isomerase: fadB.
* 3-Hydroxy-5-methylhex-4-enoyl-CoA <=> 5-Methyl-3-oxo-4-hexenoyl-CoA. 3-Hydroxy-5-methylhex-4-enoyl-CoA + NAD+ <=> 5-Methyl-3-oxo-4-hexenoyl-CoA + NADH + H+ (R08094, EC 1.1.1.35). Catalysed by 3-hydroxyacyl-CoA dehydrogenase / enoyl-CoA hydratase / 3-hydroxybutyryl-CoA epimerase: fadJ; 3-hydroxyacyl-CoA dehydrogenase / enoyl-CoA hydratase / 3-hydroxybutyryl-CoA epimerase / enoyl-CoA isomerase: fadB.
* 5-Methyl-3-oxo-4-hexenoyl-CoA <=> 3-Methylcrotonyl-CoA. 5-Methyl-3-oxo-4-hexenoyl-CoA + CoA <=> 3-Methylcrotonyl-CoA + Acetyl-CoA (R08095, EC 2.3.1.16). Catalysed by acetyl-CoA acyltransferase: fadI, fadA.
* 2-Aminoethylphosphonate <=> Phosphonoacetaldehyde. 2-Aminoethylphosphonate + Pyruvate <=> Phosphonoacetaldehyde + L-Alanine (R04152, EC 2.6.1.37). Catalysed by 2-aminoethylphosphonate-pyruvate transaminase: phnW (NP165_14325).
* O-Phospho-L-serine <=> 3-Phosphonooxypyruvate. O-Phospho-L-serine + 2-Oxoglutarate <=> 3-Phosphonooxypyruvate + L-Glutamate (R04173, EC 2.6.1.52). Catalysed by phosphoserine aminotransferase: serC (NP165_05335).
* 2,3,4,5-Tetrahydrodipicolinate <=> (2S,4S)-4-Hydroxy-2,3,4,5-tetrahydrodipicolinate. 2,3,4,5-Tetrahydrodipicolinate + NAD+ + H2O <=> (2S,4S)-4-Hydroxy-2,3,4,5-tetrahydrodipicolinate + NADH + H+ (R04198, EC 1.17.1.8). Catalysed by 4-hydroxy-tetrahydrodipicolinate reductase: dapB (NP165_02880).
* 2,3,4,5-Tetrahydrodipicolinate <=> (2S,4S)-4-Hydroxy-2,3,4,5-tetrahydrodipicolinate. 2,3,4,5-Tetrahydrodipicolinate + NADP+ + H2O <=> (2S,4S)-4-Hydroxy-2,3,4,5-tetrahydrodipicolinate + NADPH + H+ (R04199, EC 1.17.1.8). Catalysed by 4-hydroxy-tetrahydrodipicolinate reductase: dapB.
* 3-Chloro-cis,cis-muconate <=> Protoanemonin. 3-Chloro-cis,cis-muconate <=> Protoanemonin + Hydrochloric acid + CO2 (R05390, EC 5.5.1.1). Catalysed by muconate cycloisomerase: NP165_16950.
* 2,3,4,5-Tetrahydrodipicolinate <=> N-Succinyl-2-L-amino-6-oxoheptanedioate. Succinyl-CoA + 2,3,4,5-Tetrahydrodipicolinate + H2O <=> CoA + N-Succinyl-2-L-amino-6-oxoheptanedioate (R04365, EC 2.3.1.117). Catalysed by 2,3,4,5-tetrahydropyridine-2,6-dicarboxylate N-succinyltransferase: dapD (NP165_10125).
* N-Succinyl-LL-2,6-diaminoheptanedioate <=> N-Succinyl-2-L-amino-6-oxoheptanedioate. N-Succinyl-LL-2,6-diaminoheptanedioate + 2-Oxoglutarate <=> N-Succinyl-2-L-amino-6-oxoheptanedioate + L-Glutamate (R04475, EC 2.6.1.17). Catalysed by acetylornithine/N-succinyldiaminopimelate aminotransferase: NP165_12110.
* Ethanol <=> Acetaldehyde. Ethanol + 2 Ferricytochrome c <=> 2 Ferrocytochrome c + Acetaldehyde + 2 H+ (R05198, EC 1.1.2.8). Catalysed by alcohol dehydrogenase (cytochrome c): NP165_07450.
* 2-Chloroethanol <=> Chloroacetaldehyde. 2-Chloroethanol + 2 Ferricytochrome c <=> Chloroacetaldehyde + 2 Ferrocytochrome c + 2 H+ (R05285, EC 1.1.2.8). Catalysed by alcohol dehydrogenase (cytochrome c): NP165_07450.
* Chloroacetaldehyde <=> Chloroacetic acid. Chloroacetaldehyde + NAD+ + H2O <=> Chloroacetic acid + NADH + H+ (R05286, EC 1.2.1.3). Catalysed by aldehyde dehydrogenase (NAD+): NP165_19630.
* 4-Methylmuconolactone <=> 3-Methyl-cis,cis-hexadienedioate (R05300, EC 5.5.1.1). Catalysed by muconate cycloisomerase: NP165_16950.
* trans-3-Chloro-2-propene-1-ol <=> trans-3-Chloroallyl aldehyde. trans-3-Chloro-2-propene-1-ol + NAD+ <=> trans-3-Chloroallyl aldehyde + NADH + H+ (R05233, EC 1.1.1.1). Catalysed by S-(hydroxymethyl)glutathione dehydrogenase / alcohol dehydrogenase: NP165_00710; acetaldehyde dehydrogenase / alcohol dehydrogenase: adhE; alcohol dehydrogenase: yiaY.
* trans-3-Chloroallyl aldehyde <=> trans-3-Chloroacrylic acid. trans-3-Chloroallyl aldehyde + H2O <=> trans-3-Chloroacrylic acid + 2 H+ (R05237, EC 1.2.1.3). Catalysed by aldehyde dehydrogenase (NAD+): NP165_19630.
* cis-3-Chloro-2-propene-1-ol <=> cis-3-Chloroallyl aldehyde. cis-3-Chloro-2-propene-1-ol + NAD+ <=> cis-3-Chloroallyl aldehyde + NADH + H+ (R05234, EC 1.1.1.1). Catalysed by S-(hydroxymethyl)glutathione dehydrogenase / alcohol dehydrogenase: NP165_00710; acetaldehyde dehydrogenase / alcohol dehydrogenase: adhE; alcohol dehydrogenase: yiaY.
* cis-3-Chloroallyl aldehyde <=> cis-3-Chloroacrylic acid. cis-3-Chloroallyl aldehyde + H2O <=> cis-3-Chloroacrylic acid + 2 H+ (R05238, EC 1.2.1.3). Catalysed by aldehyde dehydrogenase (NAD+): NP165_19630.
* Benzoylacetyl-CoA <=> Benzoyl-CoA. Benzoylacetyl-CoA + CoA <=> Benzoyl-CoA + Acetyl-CoA (R05506, EC 2.3.1.16). Catalysed by acetyl-CoA acyltransferase: fadI, fadA.
* 4-Chlorocatechol <=> 3-Chloro-cis,cis-muconate. 4-Chlorocatechol + Oxygen <=> 3-Chloro-cis,cis-muconate (R04258, EC 1.13.11.1). Catalysed by catechol 1,2-dioxygenase: catA.
* Lactoyl-CoA <=> (S)-Lactate. Lactoyl-CoA + Acetate <=> (S)-Lactate + Acetyl-CoA (R05508, EC 2.8.3.1). Catalysed by propionate CoA-transferase: NP165_19740.
* D-Mannonate <=> 2-Dehydro-3-deoxy-D-gluconate. D-Mannonate <=> 2-Dehydro-3-deoxy-D-gluconate + H2O (R05606, EC 4.2.1.8). Catalysed by mannonate dehydratase: uxuA (NP165_19095).
* 1-Hydroxymethylnaphthalene <=> 1-Naphthaldehyde. 1-Hydroxymethylnaphthalene + NAD+ <=> 1-Naphthaldehyde + NADH + H+ (R06917, EC 1.1.1.1). Catalysed by S-(hydroxymethyl)glutathione dehydrogenase / alcohol dehydrogenase: NP165_00710; acetaldehyde dehydrogenase / alcohol dehydrogenase: adhE; alcohol dehydrogenase: yiaY.
* (2-Naphthyl)methanol <=> 2-Naphthaldehyde. (2-Naphthyl)methanol + NAD+ <=> 2-Naphthaldehyde + NADH + H+ (R06927, EC 1.1.1.1). Catalysed by S-(hydroxymethyl)glutathione dehydrogenase / alcohol dehydrogenase: NP165_00710; acetaldehyde dehydrogenase / alcohol dehydrogenase: adhE; alcohol dehydrogenase: yiaY.
* 2-Fluorobenzoate <=> 2-Fluorocyclohexadiene-cis,cis-1,2-diol-1-carboxylate. 2-Fluorobenzoate + NADH + H+ + Oxygen <=> 2-Fluorocyclohexadiene-cis,cis-1,2-diol-1-carboxylate + NAD+ (R08100, EC 1.14.12.10). Catalysed by benzoate/toluate 1,2-dioxygenase subunit alpha: NP165_16965; benzoate/toluate 1,2-dioxygenase subunit beta: benB; benzoate/toluate 1,2-dioxygenase reductase component: benC.
* 2-Fluorobenzoate <=> 6-Fluorocyclohexadiene-cis,cis-1,2-diol-1-carboxylate. 2-Fluorobenzoate + NADH + H+ + Oxygen <=> 6-Fluorocyclohexadiene-cis,cis-1,2-diol-1-carboxylate + NAD+ (R08101, EC 1.14.12.10). Catalysed by benzoate/toluate 1,2-dioxygenase subunit alpha: NP165_16965; benzoate/toluate 1,2-dioxygenase subunit beta: benB; benzoate/toluate 1,2-dioxygenase reductase component: benC.
* 3-Fluorocatechol <=> 2-Fluoro-cis,cis-muconate. 3-Fluorocatechol + Oxygen <=> 2-Fluoro-cis,cis-muconate (R08114, EC 1.13.11.1). Catalysed by catechol 1,2-dioxygenase: catA.
* 4-Fluorocatechol <=> 3-Fluoro-cis,cis-muconate. 4-Fluorocatechol + Oxygen <=> 3-Fluoro-cis,cis-muconate (R08115, EC 1.13.11.1). Catalysed by catechol 1,2-dioxygenase: catA.
* 3-Fluoro-cis,cis-muconate <=> 4-Fluoromuconolactone (R08116, EC 5.5.1.1). Catalysed by muconate cycloisomerase: NP165_16950.
* 3-Fluorobenzoate <=> 3-Fluorocyclohexadiene-cis,cis-1,2-diol-1-carboxylate. 3-Fluorobenzoate + NADH + Oxygen + H+ <=> 3-Fluorocyclohexadiene-cis,cis-1,2-diol-1-carboxylate + NAD+ (R08108, EC 1.14.12.10). Catalysed by benzoate/toluate 1,2-dioxygenase subunit alpha: NP165_16965; benzoate/toluate 1,2-dioxygenase subunit beta: benB; benzoate/toluate 1,2-dioxygenase reductase component: benC.
* 3-Fluorocyclohexadiene-cis,cis-1,2-diol-1-carboxylate <=> 3-Fluorocatechol. 3-Fluorocyclohexadiene-cis,cis-1,2-diol-1-carboxylate + NAD+ <=> 3-Fluorocatechol + NADH + CO2 + H+ (R08111, EC 1.3.1.25). Catalysed by dihydroxycyclohexadiene carboxylate dehydrogenase: benD.
* 3-Fluorobenzoate <=> 5-Fluorocyclohexadiene-cis,cis-1,2-diol-1-carboxylate. 3-Fluorobenzoate + NADH + H+ + Oxygen <=> 5-Fluorocyclohexadiene-cis,cis-1,2-diol-1-carboxylate + NAD+ (R08109, EC 1.14.12.10). Catalysed by benzoate/toluate 1,2-dioxygenase subunit alpha: NP165_16965; benzoate/toluate 1,2-dioxygenase subunit beta: benB; benzoate/toluate 1,2-dioxygenase reductase component: benC.
* 5-Fluorocyclohexadiene-cis,cis-1,2-diol-1-carboxylate <=> 4-Fluorocatechol. 5-Fluorocyclohexadiene-cis,cis-1,2-diol-1-carboxylate + NAD+ <=> 4-Fluorocatechol + NADH + CO2 + H+ (R08112, EC 1.3.1.25). Catalysed by dihydroxycyclohexadiene carboxylate dehydrogenase: benD.
* 4-Fluorobenzoate <=> 4-Fluorocyclohexadiene-cis,cis-1,2-diol-1-carboxylate. 4-Fluorobenzoate + NADH + H+ + Oxygen <=> 4-Fluorocyclohexadiene-cis,cis-1,2-diol-1-carboxylate + NAD+ (R08110, EC 1.14.12.10). Catalysed by benzoate/toluate 1,2-dioxygenase subunit alpha: NP165_16965; benzoate/toluate 1,2-dioxygenase subunit beta: benB; benzoate/toluate 1,2-dioxygenase reductase component: benC.
* 4-Fluorocyclohexadiene-cis,cis-1,2-diol-1-carboxylate <=> 4-Fluorocatechol. 4-Fluorocyclohexadiene-cis,cis-1,2-diol-1-carboxylate + NAD+ <=> 4-Fluorocatechol + NADH + CO2 + H+ (R08113, EC 1.3.1.25). Catalysed by dihydroxycyclohexadiene carboxylate dehydrogenase: benD.
* Tetrachlorocatechol <=> Tetrachloro-cis,cis-muconate. Tetrachlorocatechol + Oxygen <=> Tetrachloro-cis,cis-muconate (R09134, EC 1.13.11.1). Catalysed by catechol 1,2-dioxygenase: catA.
* 1D-chiro-Inositol <=> 1-Keto-D-chiro-inositol. 1D-chiro-Inositol + NAD+ <=> 1-Keto-D-chiro-inositol + NADH + H+ (R09951, EC 1.1.1.369). Catalysed by myo-inositol 2-dehydrogenase / D-chiro-inositol 1-dehydrogenase: NP165_06205.
* 3,24-Dioxocholest-4-en-26-oyl-CoA <=> 3-Oxochol-4-en-24-oyl-CoA. 3,24-Dioxocholest-4-en-26-oyl-CoA + CoA <=> 3-Oxochol-4-en-24-oyl-CoA + Propanoyl-CoA (R13467, EC 2.3.1.16). Catalysed by acetyl-CoA acyltransferase: fadI, fadA.
* 3,22-Dioxochol-4-en-24-oyl-CoA <=> 3-Oxopregnene-20-carboxyl-CoA. 3,22-Dioxochol-4-en-24-oyl-CoA + CoA <=> 3-Oxopregnene-20-carboxyl-CoA + Acetyl-CoA (R13471, EC 2.3.1.16). Catalysed by acetyl-CoA acyltransferase: fadI, fadA.
* 3-[(3aS,4S,5R,7aS)-5-Hydroxy-7a-methyl-1-oxooctahydro-1H-inden-4-yl]-3-oxopropanoyl-CoA <=> (3aS,4S,5R,7aS)-5-Hydroxy-7a-methyl-1-oxooctahydro-1H-indene-4-carboxyl-CoA + Acetyl-CoA. 3-[(3aS,4S,5R,7aS)-5-Hydroxy-7a-methyl-1-oxooctahydro-1H-inden-4-yl]-3-oxopropanoyl-CoA + CoA <=> (3aS,4S,5R,7aS)-5-Hydroxy-7a-methyl-1-oxooctahydro-1H-indene-4-carboxyl-CoA + Acetyl-CoA (R13479, EC 2.3.1.16). Catalysed by acetyl-CoA acyltransferase: fadI, fadA.
* 9-Carboxy-6-methyl-3,7-dioxononanoyl-CoA <=> 7-Carboxy-4-methyl-5-oxoheptanoyl-CoA. 9-Carboxy-6-methyl-3,7-dioxononanoyl-CoA + CoA <=> 7-Carboxy-4-methyl-5-oxoheptanoyl-CoA + Acetyl-CoA (R13483, EC 2.3.1.16). Catalysed by acetyl-CoA acyltransferase: fadI, fadA.

## Other genes on the map
* torC (NP165_08275): pentaheme c-type cytochrome TorC [K03532]
* torD (NP165_08395): molecular chaperone TorD [K03533]
* fdx (NP165_10300): ISC system 2Fe-2S type ferredoxin [K04755]

This pathway is Microbial metabolism in diverse environments - Vibrio japonicus.
KEGG pathway vjp01120

## Modules complete in this genome
* Ectoine biosynthesis, aspartate => ectoine (M00033)
* Pentose phosphate pathway (Pentose phosphate cycle) (M00004)
* Pentose phosphate pathway, oxidative phase, glucose-6P => ribulose-5P (M00006)
* Pentose phosphate pathway, non-oxidative phase, fructose-6P => ribose-5P (M00007)
* Assimilatory sulfate reduction, sulfate => H2S (M00176)
* Dissimilatory nitrate reduction, nitrate => ammonia (M00530)
* Benzoate degradation, benzoate => catechol / methylbenzoate => methylcatechol (M00551)
* Catechol ortho-cleavage, catechol => 3-oxoadipate (M00568)
* Phosphate acetyltransferase-acetate kinase pathway, acetyl-CoA => acetate (M00579)
* CAM (Crassulacean acid metabolism), dark (M00168)
* Methylcitrate cycle (M00982)
